model_modified (SysBioChalmers/EnzymeConstrained_humanModels): Thiamine metabolism
Organism: Homo sapiens
5 reactions and 3 genes.

1. HMR_4204, EC 2.7.6.2
   ATP + thiamin => AMP + H+ + thiamin-PP  (cytosol)
   Genes: TPK1

2. HMR_4206, EC 2.7.6.2
   ATP + thiamin-PP => ADP + thiamin-PPP  (cytosol)
   Genes: TPK1

3. HMR_4207, EC 3.6.1.28
   H2O + thiamin-PPP => H+ + Pi + thiamin-PP  (cytosol)
   Genes: THTPA

4. HMR_4208, EC 3.6.1.15
   H2O + thiamin-PP => H+ + Pi + thiamin-P  (cytosol)
   Genes: NTPCR

5. HMR_8744
   H2O + thiamin-PP => H+ + Pi + thiamin-P  (mitochondria)
   Genes: NTPCR

Genes: TPK1, THTPA, NTPCR